Organism: Bos taurus
Category: Metabolite Pathway / Metabolic
Propagated by homology from SMP0042667

Summary
A triglyceride (TG, triacylglycerol, TAG, or triacylglyceride) is an ester derived from glycerol and three fatty acids. Triglycerides are the main constituents of body fat in humans and other animals, as well as vegetable fat. They are also present in the blood to enable the bidirectional transference of adipose fat and blood glucose from the liver, and are a major component of human skin oils (Wikipedia). De novo biosynthesis of triglycerides is also known as the phosphatidic acid pathway, and it is mainly associated with the liver and adipose tissue. All membrane-localized enzymes are coloured dark green in the image. First, dihydroxyacetone phosphate (or glycerone phosphate) from glycolysis is used by the cytosolic enzyme glycerol-3-phosphate dehydrogenase [NAD(+)] to synthesize sn-glycerol 3-phosphate. Second, the mitochondrial outer membrane enzyme glycerol-3-phosphate acyltransferase esterifies an acyl-group to the sn-1 position of sn-glycerol 3-phosphate to form 1-acyl-sn-glycerol 3-phosphate (lysophosphatidic acid or LPA). The next three steps are localized to the endoplasmic reticulum membrane. The enzyme 1-acyl-sn-glycerol-3-phosphate acyltransferase converts LPA into phosphatidic acid (1,2-diacyl-sn-glycerol 3-phosphate) by esterifying an acyl-group to the sn-2 position of the glycerol backbone. Next, magnesium-dependent phosphatidate phosphatase catalyzes the conversion of phosphatidic acid into diacylglycerol. Last, the enzyme diacylglycerol O-acyltransferase synthesizes triacylglycerol from diacylglycerol and a fatty acyl-CoA.

Reactions
1. NADH + Dihydroxyacetone phosphate + Hydrogen Ion => NAD + Glycerol 3-phosphate; catalyst: Glycerol-3-phosphate dehydrogenase [NAD(+)], cytoplasmic (GPD1)
2. Isotetracosanoyl-CoA + Glycerol 3-phosphate => Coenzyme A + LPA(i-24:0/0:0); catalyst: Dihydroxyacetone phosphate acyltransferase (GNPAT)
3. Transport: LPA(i-24:0/0:0) [Mitochondrial Outer Membrane] => LPA(i-24:0/0:0) [Endoplasmic Reticulum Membrane]
4. Stearoyl-CoA + LPA(i-24:0/0:0) => Coenzyme A + PA(i-24:0/18:0); catalyst: 1-acyl-sn-glycerol-3-phosphate acyltransferase alpha (AGPAT1)
5. Water + PA(i-24:0/18:0) => DG(i-24:0/18:0/0:0) + Phosphate; catalyst: Lipin 1 (LPIN1)
6. DG(i-24:0/18:0/0:0) + Anteisopentadecanoyl-CoA => Coenzyme A + TG(i-24:0/18:0/a-15:0); catalyst: Diacylglycerol O-acyltransferase 1 (DGAT1)

Linked pathways
Glycolysis via Dihydroxyacetone phosphate

Proteins
Glycerol-3-phosphate dehydrogenase [NAD(+)], cytoplasmic (GPD1, Q5EA88); Dihydroxyacetone phosphate acyltransferase (GNPAT, A4IF87); Lipin 1 (LPIN1, E1BPE8); Diacylglycerol O-acyltransferase 1 (DGAT1, Q8MK44); 1-acyl-sn-glycerol-3-phosphate acyltransferase alpha (AGPAT1, Q95JH2)

Metabolites
Anteisopentadecanoyl-CoA; Coenzyme A; DG(i-24:0/18:0/0:0); Dihydroxyacetone phosphate; Glycerol 3-phosphate; Hydrogen Ion; Isotetracosanoyl-CoA; LPA(i-24:0/0:0); NAD; NADH; PA(i-24:0/18:0); Phosphate; Stearoyl-CoA; TG(i-24:0/18:0/a-15:0); Water

References
PMID 8944226, PMID 16305752, PMID 11860120, PMID 19393038, PMID 11827942, PMID 12077321

Pathway: De Novo Triacylglycerol Biosynthesis TG(i-24:0/18:0/a-15:0) (SMP0111765, PW112808)